Valine, leucine, and isoleucine metabolism in Campylobacter jejuni subsp jejuni S3
Subsystem of AGORA2 Campylobacter jejuni subsp jejuni S3, a genome-scale metabolic model of Campylobacter jejuni subsp jejuni S3, version 2.01. It holds 23 reactions and 15 genes.

1. dihydroxy-acid dehydratase (2,3-dihydroxy-3-methylbutanoate), EC 4.2.1.9
   (R)-2,3-Dihydroxy-3-methylbutanoate => 3-methyl-2-oxobutanoate + H2O  (cytosol)
   Genes: 718271.4.12.peg
   MetaNetX MNXR68691

2. 3-methyl-2-oxobutanoate synthase, EC 2.3.3.13, 4.1.3.12
   3-Carboxy-3-hydroxy-4-methylpentanoate + CoA + H+ <=> 3-methyl-2-oxobutanoate + Acetyl-CoA + H2O  (cytosol)
   Genes: 718271.4.1787.peg
   MetaNetX MNXR3135

3. Valine Transaminase, EC 2.6.1.42, 2.6.1.6
   2-Oxoglutarate + L-valine <=> 3-methyl-2-oxobutanoate + L-glutamate  (cytosol)
   Genes: 718271.4.258_18.peg
   KEGG R01214; MetaNetX MNXR96230

4. Isoleucine Transaminase, EC 2.6.1.42
   2-Oxoglutarate + L-isoleucine <=> 3-methyl-2-oxopentanoate + L-glutamate  (cytosol)
   Genes: 718271.4.258_18.peg
   Rhea 24804; KEGG R02199; MetaNetX MNXR96228

5. 2-oxoisovalerate dehydrogenase (acylating; 3-methyl-2-oxopentanoate), EC 1.2.1.25
   3-methyl-2-oxopentanoate + CoA + NAD+ => 2-methylbutanoyl-CoA(4-) + CO2 + NADH  (cytosol)
   MetaNetX MNXR79602

6. Leucine Transaminase, EC 2.6.1.42, 2.6.1.6, 2.6.1.67
   2-Oxoglutarate + L-leucine <=> 4-methyl-2-oxopentanoate + L-glutamate  (cytosol)
   Genes: 718271.4.258_18.peg
   Rhea 18324; KEGG R01090; MetaNetX MNXR96229

7. 2-oxoisovalerate dehydrogenase (acylating; 4-methyl-2-oxopentaoate), EC 1.2.1.25
   4-methyl-2-oxopentanoate + CoA + NAD+ <=> CO2 + Isovaleryl-CoA + NADH  (cytosol)
   MetaNetX MNXR3955

8. (2R,3S)-3-methylmalate:NAD+ oxidoreductase
   D-erythro-3-Methylmalate + NAD+ => 2-Oxobutanoate + CO2 + NADH  (cytosol)
   Genes: 718271.4.1786.peg

9. (S)-2-Aceto-2-hydroxybutanoate pyruvate-lyase (carboxylating), EC 2.2.1.6
   2-Oxobutanoate + Hydroxy ethyl Thiamin diphosphate <=> (S)-2-Aceto-2-hydroxybutanoate + Thiamine diphosphate  (cytosol)
   Genes: 718271.4.561_6.peg or 718271.4.562_7.peg
   MetaNetX MNXR79679

10. (S)-2-Aceto-2-hydroxybutanoate isomerase, EC 1.1.1.86, 5.4.99.3
   (S)-2-Aceto-2-hydroxybutanoate <=> (R)-3-Hydroxy-3-methyl-2-oxopentanoate  (cytosol)
   Genes: (CJS3_RS03110 or WP_002852218.1) or (WP_002852218.1 or CJS3_RS03110)
   MetaNetX MNXR76597

11. (R)-2,3-Dihydroxy-3-methylpentanoate:NADP+ oxidoreductase, EC 1.1.1.86
   (R)-2,3-Dihydroxy-3-methylpentanoate + NADP+ <=> (R)-3-Hydroxy-3-methyl-2-oxopentanoate + H+ + NADPH  (cytosol)
   Genes: (CJS3_RS03110 or WP_002852218.1) or (CJS3_RS03110 or WP_002852218.1)
   MetaNetX MNXR83171

12. ketol-acid reductoisomerase (2-Acetolactate), EC 1.1.1.86
   (S)-2-Aceto-2-hydroxybutanoate + H+ + NADPH <=> (R)-2,3-Dihydroxy-3-methylpentanoate + NADP+  (cytosol)
   Genes: 718271.4.619.peg

13. Dihydroxy-acid dehydratase (2,3-dihydroxy-3-methylpentanoate), EC 4.2.1.9
   (R)-2,3-Dihydroxy-3-methylpentanoate => 3-methyl-2-oxopentanoate + H2O  (cytosol)
   Genes: 718271.4.12.peg
   MetaNetX MNXR79704

14. pyruvatethiamin diphosphate acetaldehydetransferase, EC 2.2.1.6
   H+ + Pyruvate + Thiamine diphosphate => CO2 + Hydroxy ethyl Thiamin diphosphate  (cytosol)
   Genes: (CJS3_RS02825 and (CJS3_RS02830 or WP_002852211.1)) or WP_002887659.1
   MetaNetX MNXR73600

15. 2-Acetolactate pyruvate-lyase (carboxylating), EC 2.2.1.6
   (S)-2-Acetolactate + Thiamine diphosphate <=> Hydroxy ethyl Thiamin diphosphate + Pyruvate  (cytosol)
   Genes: 718271.4.561_6.peg or 718271.4.562_7.peg
   MetaNetX MNXR70454

16. acetolactate synthase, EC 2.2.1.6
   H+ + 2 Pyruvate => (S)-2-Acetolactate + CO2  (cytosol)
   Genes: WP_002887659.1
   MetaNetX MNXR68259

17. (S)-2-Acetolactate isomerase, EC 5.4.99.3, 1.1.1.86
   (S)-2-Acetolactate <=> 2-Oxo-3-hydroxyisovalerate  (cytosol)
   Genes: 718271.4.619.peg
   MetaNetX MNXR74397

18. ketol-acid reductoisomerase (2,3-dihydroxy-3-methylbutanoate), EC 1.1.1.86
   (R)-2,3-Dihydroxy-3-methylbutanoate + NADP+ <=> 2-Oxo-3-hydroxyisovalerate + H+ + NADPH  (cytosol)
   Genes: 718271.4.619.peg
   MetaNetX MNXR74267

19. ketol-acid reductoisomerase (2,3-dihydroxy-3-methylbutanoate), EC 1.1.1.86
   (R)-2,3-Dihydroxy-3-methylbutanoate + NADP+ <=> (S)-2-Acetolactate + H+ + NADPH  (cytosol)
   Genes: 718271.4.619.peg
   MetaNetX MNXR69294

20. 3-isopropylmalate dehydrogenase (EC 1.1.1.85)
   3-Carboxy-2-hydroxy-4-methylpentanoate + NAD+ <=> 3-Carboxy-4-methyl-2-oxopentanoate + H+ + NADH  (cytosol)
   Genes: 718271.4.1786.peg
   MetaNetX MNXR3132

21. 2-Oxo-4-methyl-3-carboxypentanoate decarboxylation, EC 1.1.1.85
   3-Carboxy-4-methyl-2-oxopentanoate + H+ => 4-methyl-2-oxopentanoate + CO2  (cytosol)
   MetaNetX MNXR3962

22. 3-isopropylmalate dehydratase, EC 4.2.1.33
   3-Carboxy-2-hydroxy-4-methylpentanoate <=> 2-Isopropylmaleate + H2O  (cytosol)
   Genes: 718271.4.1784_16.peg or 718271.4.1785_15.peg
   MetaNetX MNXR3134

23. 2-isopropylmalate hydratase, EC 4.2.1.33
   2-Isopropylmaleate + H2O <=> 3-Carboxy-3-hydroxy-4-methylpentanoate  (cytosol)
   Genes: 718271.4.1784_16.peg or 718271.4.1785_15.peg
   MetaNetX MNXR3133